Cardiolipin Biosynthesis CL(14:1(11Z)/15:0/15:1(11Z)/18:1(9Z)) (SMP0008853, PW009711)

Organism: Saccharomyces cerevisiae
Category: Metabolite Pathway / Metabolic

Description
The biosynthesis of cardiolipin (CL) begins in the endoplasmic reticulum. Glycerone phosphate interacts with an NADPH resulting in the release of NADP and glycerol 3-phosphate. Glycerol 3-phosphate reacts with glycerol-3-phosphate O-acyltransferase resulting in the release of 1-acyl-sn-glycerol 3-phosphate (lysophosphatidic acid or LysoPA). The resulting compound reacts with an acyl-CoA via lysophosphatidate acyltransferase, resulting in the release of a phosphatidic acid (PA or 1,2-diacyl-sn-glycerol 3-phosphate). Phosphatidic acid is transported to the mitochondrial outer membrane. Once in, it gets transported into the mitochondrial inner membrane. The phosphatidic acid reacts with cytidine triphosphate through a phosphatidate cytidyltransferase resulting in the release of a CDP-diacylglycerol (CDP-DG). The resulting compound reacts with a glycerol 3-phosphate through a CDP-diacylglycerol-glycerol-3-phosphate 3-phosphatidyltransferase resulting in the release of cytidine monophosphate and phosphatidylglycerophosphate (PGP). PGP reacts with phosphatidylglycerophosphatase GEP4 resulting in the release of phosphatidylglycerol (PG). PG reacts with a CDP-DG through a cardiolipin synthase resulting in the release of CL and cytidine monophosphate. Cardiolipin remodelling begins with the removal of an acyl chain to form 1-monolysocardiolipin (1-MLCL) via the lipase Cld1p. This is followed by the enzyme Taz1p transferring an acyl chain from a phospholipid (e.g. phosphatidylcholine) to reform cardiolipin.

Reactions
1. Hydrogen Ion + Glycerone phosphate + NADPH => NADP + Glycerol 3-phosphate
2. (2E)-Hexadecenoyl-CoA + Glycerol 3-phosphate => Coenzyme A + 1-palmitoylglycerol 3-phosphate; catalysed by Glycerol-3-phosphate O-acyltransferase (GPT2, SCT1)
3. Palmityl-CoA + 1-palmitoylglycerol 3-phosphate => Coenzyme A + PA(14:1(11Z)/15:0); catalysed by oleoyl-CoA: lysophosphatidate acyltransferase (LOA1, ALE1, TGL4, SLC1, TGL5)
4. Transport: PA(14:1(11Z)/15:0) [Mitochondrial Outer Membrane] => PA(14:1(11Z)/15:0) [Inner Membrane]; transporter: Ups1/Mdm35p heterodimer (UPS1, MDM35)
5. Transport: PA(14:1(11Z)/15:0) [Endoplasmic Reticulum] => PA(14:1(11Z)/15:0) [Mitochondrial Outer Membrane]; transporter: ERMES COMPLEX (MMM1, MDM12, MDM10, MDM34)
6. Cytidine triphosphate + Hydrogen Ion + PA(14:1(11Z)/15:0) => CDP-DG(14:1(11Z)/15:0) + Pyrophosphate; catalysed by Phosphatidate cytidylyltransferase (CDS1, TAM41); EC 2.7.7.41
7. CDP-DG(14:1(11Z)/15:0) + Glycerol 3-phosphate => Cytidine monophosphate + PGP(16:0/16:0) + Hydrogen Ion; catalysed by CDP-diacylglycerol--glycerol-3-phosphate 3-phosphatidyltransferase (PGS1); EC 2.7.8.5
8. Water + PGP(16:0/16:0) => PG(16:0/16:0) + Phosphate; catalysed by Phosphatidylglycerophosphatase GEP4, mitochondrial (GEP4); EC 3.1.3.27
9. PG(16:0/16:0) + CDP-DG(15:1(11Z)/18:1(9Z)) => Cytidine monophosphate + Hydrogen Ion + CL(14:1(11Z)/15:0/15:1(11Z)/18:1(9Z)); catalysed by Cardiolipin synthase (CMP-forming) (CRD1); EC 2.7.8.41
10. CL(14:1(11Z)/15:0/15:1(11Z)/18:1(9Z)) => CL(14:1(11Z)/15:0/15:1(11Z)/18:1(9Z)) (the change is not specified)
11. CL(14:1(11Z)/15:0/15:1(11Z)/18:1(9Z)) => 1-MLCL(0:0/16:0/16:0/16:0); catalysed by lipase Cldp1 (CENPK1137D_3078)
12. 1-MLCL(0:0/16:0/16:0/16:0) => 2-MLCL(16:0/16:0/16:0/0:0)
13. 2-MLCL(16:0/16:0/16:0/0:0) => 2-MLCL(16:0/16:0/16:0/0:0) (the change is not specified)
14. 2-MLCL(16:0/16:0/16:0/0:0) => CL(14:1(11Z)/15:0/15:1(11Z)/18:1(9Z)); catalysed by transacylase Taz1p (CENPK1137D_1833)

Proteins
Glycerol-3-phosphate O-acyltransferase 2 (GPT2, P36148); Glycerol-3-phosphate O-acyltransferase 1 (SCT1, P32784); acyl-CoA:lyso-phospholipid acyltransferase (ALE1, Q08548); Probable 1-acyl-sn-glycerol-3-phosphate acyltransferase (SLC1, P33333); Lipase 4 (TGL4, P36165); Lysophosphatidic acid:oleoyl-CoA acyltransferase 1 (LOA1, Q06508); Lipase 5 (TGL5, Q12043); CDP-diacylglycerol--glycerol-3-phosphate 3-phosphatidyltransferase (PGS1, P25578); Phosphatidate cytidylyltransferase, mitochondrial (TAM41, P53230); Phosphatidylglycerophosphatase GEP4, mitochondrial (GEP4, P38812); Protein UPS1, mitochondrial (UPS1, Q05776); Mitochondrial distribution and morphology protein 34 (MDM34, P53083); Phosphatidate cytidylyltransferase (CDS1, P38221); Mitochondrial distribution and morphology protein 35 (MDM35, O60200); Maintenance of mitochondrial morphology protein 1 (MMM1, P41800); Mitochondrial distribution and morphology protein 10 (MDM10, P18409); Mitochondrial distribution and morphology protein 12 (MDM12, Q92328); Cardiolipin synthase (CMP-forming) (CRD1, Q07560); lipase Cldp1 (CENPK1137D_3078, N1P9W4); transacylase Taz1p (CENPK1137D_1833, N1NWI7)

Metabolites
(2E)-Hexadecenoyl-CoA; 1-MLCL(0:0/16:0/16:0/16:0); 1-palmitoylglycerol 3-phosphate; 2-MLCL(16:0/16:0/16:0/0:0); CDP-DG(14:1(11Z)/15:0); CDP-DG(15:1(11Z)/18:1(9Z)); CL(14:1(11Z)/15:0/15:1(11Z)/18:1(9Z)); Coenzyme A; Cytidine monophosphate; Cytidine triphosphate; Glycerol 3-phosphate; Glycerone phosphate; Hydrogen Ion; NADP; NADPH; PA(14:1(11Z)/15:0); PG(16:0/16:0); PGP(16:0/16:0); Palmityl-CoA; Phosphate; Pyrophosphate; Water

References
PMID 8196651, PMID 7961476, PMID 15210723, PMID 7476212, PMID 8789261, PMID 9169874, PMID 11544256, PMID 8196765, PMID 24374639, PMID 7608137, PMID 1332308, PMID 8972579, PMID 8203164